Glycolysis / Gluconeogenesis in Chlamydia psittaci 08DC60
Subsystem of Path2Models BMID000000142238, a genome-scale metabolic model of Chlamydia psittaci 08DC60. It holds 22 reactions and 19 genes.
The model assigns no subsystems; reactions are grouped by the KEGG pathway of their KEGG reaction, so a group may be only a fragment of its pathway. Arrows are two-way because the pipeline did not curate directions.

reaction | equation | compartment | EC | gene rule | PMID
MNXR2184_i: D-fructose-1,6-bisphosphate D-glyceraldehyde-3-phosphate-lyase (glycerone-phosphate-forming) | D-fructofuranose 1,6-bisphosphate(4-) <=> D-glyceraldehyde 3-phosphate + glycerone phosphate | intracellular | 4.1.2.13 | CPS0D_0547 | -
MNXR2549_i: D-glyceraldehyde-3-phosphate:NAD+ oxidoreductase (phosphorylating) | H(+) + NADH(2-) + 3-phosphonato-D-glyceroyl phosphate(4-) <=> D-glyceraldehyde 3-phosphate + NAD(+) + phosphate | intracellular | 1.2.1.12, 1.2.1.13, 1.2.1.59 | CPS0D_0129 | -
MNXR5115_i: D-glyceraldehyde-3-phosphate aldose-ketose-isomerase | glycerone phosphate <=> D-glyceraldehyde 3-phosphate | intracellular | 5.3.1.1 | CPS0D_0348 | -
MNXR2550_i: D-glyceraldehyde-3-phosphate:NADP+ oxidoreductase (phosphorylating) | H(+) + 3-phosphonato-D-glyceroyl phosphate(4-) + NADPH <=> NADP(+) + D-glyceraldehyde 3-phosphate + phosphate | intracellular | 1.2.1.13, 1.2.1.59 | CPS0D_0129 | -
MNXR60456_i: enzyme N6-(dihydrolipoyl)lysine:NAD+ oxidoreductase | H(+) + NADH(2-) + Enzyme N6-(lipoyl)lysine <=> dihydrolipoylprotein + NAD(+) | intracellular | 1.8.1.4 | CPS0D_1006 or CPS0D_0247 or CPS0D_0461 or CPS0D_0462 or CPS0D_0364 or CPS0D_0522 or CPS0D_0523 or CPS0D_0524 | -
MNXR15075_i: acetyl-CoA:enzyme N6-(dihydrolipoyl)lysine S-acetyltransferase | dihydrolipoylprotein + acetyl-CoA(4-) <=> CoA + [Dihydrolipoyllysine-residue acetyltransferase] S-acetyldihydrolipoyllysine | intracellular | 2.3.1.12 | CPS0D_0522 or CPS0D_0523 or CPS0D_0524 or CPS0D_1006 | -
MNXR59470_i: R03270 | H(+) + [Dihydrolipoyllysine-residue acetyltransferase] S-acetyldihydrolipoyllysine + Thiamine diphosphate <=> 2-Hydroxyethyl-ThPP + Enzyme N6-(lipoyl)lysine | intracellular | 1.2.4.1 | CPS0D_0523 or CPS0D_0524 or CPS0D_0522 or CPS0D_1006 | -
MNXR59103_i: pyruvate:thiamin diphosphate acetaldehydetransferase (decarboxylating) | H(+) + H(+) + pyruvate + Thiamine diphosphate <=> CO(2) + 2-Hydroxyethyl-ThPP | intracellular | 1.2.4.1, 2.2.1.6, 4.1.1.1 | CPS0D_0523 or CPS0D_0524 or CPS0D_0522 or CPS0D_1006 | -
MNXR55831_i: GTP:oxaloacetate carboxy-lyase (adding GTP;phosphoenolpyruvate-forming) | H(+) + oxaloacetate + GTP <=> CO(2) + GDP(2-) + phosphoenolpyruvate | intracellular | 4.1.1.32 | CPS0D_0988 | -
MNXR57656_i: ITP:oxaloacetate carboxy-lyase (adding ITP; phosphoenolpyruvate-forming) | H(+) + CO(2) + phosphoenolpyruvate + IDP <=> ITP(3-) + oxaloacetate | intracellular | 4.1.1.32, 4.1.1.49 | CPS0D_0988 | -
MNXR4383_i: ATP:oxaloacetate carboxy-lyase (transphosphorylating;phosphoenolpyruvate-forming) | CO(2) + ADP + phosphoenolpyruvate <=> ATP + oxaloacetate | intracellular | 4.1.1.49 | CPS0D_0988 | -
MNXR56605_i: pyruvate:ferredoxin 2-oxidoreductase (CoA-acetylating) | H(+) + CO(2) + reduced ferredoxin + acetyl-CoA(4-) <=> CoA + oxidized ferredoxin + pyruvate | intracellular | 1.2.7.-, 1.2.7.1 | CPS0D_0522 or CPS0D_0523 or CPS0D_0524 or CPS0D_1006 | -
MNXR4545_i: ATP:pyruvate 2-O-phosphotransferase | pyruvate + ATP <=> H(+) + ADP + phosphoenolpyruvate | intracellular | 2.7.1.40 | CPS0D_0732 or CPS0D_0135 | -
MNXR1898_i: 2-phospho-D-glycerate hydro-lyase (phosphoenolpyruvate-forming) | H2O + phosphoenolpyruvate <=> 2-phospho-D-glycerate | intracellular | 4.2.1.11 | CPS0D_1038 | -
MNXR4195_i: 2-Phospho-D-glycerate 2,3-phosphomutase | 3-phospho-D-glycerate <=> 2-phospho-D-glycerate | intracellular | 5.4.2.1, 5.4.2.4 | CPS0D_0976 | -
MNXR39694_i: ATP:D-fructose-6-phosphate 1-phosphotransferase | H(+) + D-fructofuranose 1,6-bisphosphate(4-) + ADP <=> ATP + beta-D-fructofuranose 6-phosphate(2-) | intracellular | 2.7.1.11 | CPS0D_0655 | -
MNXR35757_i: alpha-D-Glucose 6-phosphate ketol-isomerase | beta-D-fructofuranose 6-phosphate(2-) <=> alpha-D-glucose 6-phosphate(2-) | intracellular | 5.3.1.9 | CPS0D_0796 | -
MNXR6501_i: alpha-D-Glucose 6-phosphate ketol-isomerase | alpha-D-glucose 6-phosphate(2-) <=> beta-D-glucose 6-phosphate(2-) | intracellular | 5.1.3.15, 5.3.1.9 | CPS0D_0796 | -
MNXR31472_i: D-glucose-6-phosphate aldose-ketose-isomerase | beta-D-fructofuranose 6-phosphate(2-) <=> beta-D-glucose 6-phosphate(2-) | intracellular | 5.3.1.9 | CPS0D_0796 | -
MNXR39683_i: D-Fructose-1,6-bisphosphate 1-phosphohydrolase | H2O + D-fructofuranose 1,6-bisphosphate(4-) <=> beta-D-fructofuranose 6-phosphate(2-) + phosphate | intracellular | 3.1.3.11 | CPS0D_0655 | -
MNXR39702_i: ADP:D-fructose-6-phosphate 1-phosphotransferase | H(+) + AMP + D-fructofuranose 1,6-bisphosphate(4-) <=> ADP + beta-D-fructofuranose 6-phosphate(2-) | intracellular | 2.7.1.146 | CPS0D_0655 | -
MNXR4189_i: ATP:3-phospho-D-glycerate 1-phosphotransferase | 3-phosphonato-D-glyceroyl phosphate(4-) + ADP <=> 3-phospho-D-glycerate + ATP | intracellular | 2.7.2.3 | CPS0D_0073 | -

Genes: CPS0D_0547, CPS0D_0523, CPS0D_0524, CPS0D_0522, CPS0D_1006, CPS0D_0732, CPS0D_0135, CPS0D_1038, CPS0D_0976, CPS0D_0129, CPS0D_0348, CPS0D_0655, CPS0D_0796, CPS0D_0247, CPS0D_0461, CPS0D_0462, CPS0D_0364, CPS0D_0073, CPS0D_0988